AGORA2 Enterococcus faecalis B4163: Pentose phosphate pathway
Organism: Enterococcus faecalis B4163
20 reactions and 16 genes.

1. Deoxyribokinase, EC 2.7.1.15
   ATP + 2-deoxy-D-ribose => 2-deoxy-D-ribose 5-phosphate(2-) + ADP + H+  (cytosol)
   Genes: SQA_RS04195

2. 2-Deoxy-D-ribose-5-phosphate acetaldehyde-lyase, EC 4.1.2.4
   2-deoxy-D-ribose 5-phosphate(2-) <=> Acetaldehyde + Glyceraldehyde 3-phosphate  (cytosol)
   Genes: SQA_RS06550

3. Transketolase, EC 2.2.1.1
   alpha-D-Ribose 5-phosphate + D-xylulose 5-phosphate(2-) <=> Glyceraldehyde 3-phosphate + Sedoheptulose 7-phosphate  (cytosol)
   Genes: 1157402.3.1933_42.peg

4. Transketolase, EC 2.2.1.1
   D-Erythrose 4-phosphate + D-xylulose 5-phosphate(2-) <=> D-Fructose 6-phosphate + Glyceraldehyde 3-phosphate  (cytosol)
   Genes: 1157402.3.1933_42.peg

5. ATPSedoheptulose 7-phosphate 1-phosphotransferase, EC 2.7.1.11
   ATP + Sedoheptulose 7-phosphate => ADP + H+ + Sedoheptulose 1,7-bisphosphate  (cytosol)
   Genes: SQA_RS09990

6. Sedoheptulose 1,7-bisphosphate D-glyceraldehyde-3-phosphate-lyase, EC 4.1.2.13
   Sedoheptulose 1,7-bisphosphate <=> Dihydroxyacetone phosphate + D-Erythrose 4-phosphate  (cytosol)
   Genes: SQA_RS10680

7. 2-Deoxy-D-Ribose 1-Phosphate 1, 5-Phosphomutase Ec:5.4.2.7
   2-Deoxy-D-ribose 1-phosphate <=> 2-deoxy-D-ribose 5-phosphate(2-)  (cytosol)
   Genes: SQA_RS06590

8. glucose 6-phosphate dehydrogenase
   D-Glucose 6-phosphate + NADP+ => 6-phospho-D-glucono-1,5-lactone + H+ + NADPH  (cytosol)
   Genes: SQA_RS09785

9. 6-Phosphogluconolactonase, EC 3.1.1.31
   6-phospho-D-glucono-1,5-lactone + H2O => 6-Phospho-D-gluconate + H+  (cytosol)
   Genes: 1157402.3.2254_32.peg

10. 6-phosphogluconate dehydratase, EC 4.2.1.12
   6-Phospho-D-gluconate => 2-Dehydro-3-deoxy-D-gluconate 6-phosphate + H2O  (cytosol)

11. 2-dehydro-3-deoxy-phosphogluconate aldolase, EC 4.1.2.14
   2-Dehydro-3-deoxy-D-gluconate 6-phosphate => Glyceraldehyde 3-phosphate + Pyruvate  (cytosol)

12. Phosphogluconate Dehydrogenase, EC 1.1.1.351, 1.1.1.44
   6-Phospho-D-gluconate + NADP+ => CO2 + NADPH + D-ribulose 5-phosphate(2-)  (cytosol)
   Genes: 1157402.3.1423_18.peg or 1157402.3.195_18.peg

13. Ribulose 5-Phosphate 3-Epimerase, EC 5.1.3.1
   D-ribulose 5-phosphate(2-) <=> D-xylulose 5-phosphate(2-)  (cytosol)
   Genes: SQA_RS04945

14. Ribose-5-Phosphate Isomerase, EC 5.3.1.6
   alpha-D-Ribose 5-phosphate <=> D-ribulose 5-phosphate(2-)  (cytosol)
   Genes: SQA_RS06640

15. Glucose dehydrogenase (ubiquinone-8 as acceptor)
   D-glucose [extracellular space] + H2O [extracellular space] + Ubiquinone-8 [cytosol] => D-gluconate [extracellular space] + H+ [extracellular space] + Ubiquinol-8 [cytosol]

16. gluconokinase, EC 2.7.1.12
   ATP + D-gluconate => 6-Phospho-D-gluconate + ADP + H+  (cytosol)
   Genes: SQA_RS05465

17. Phosphopentomutase, EC 5.4.2.-, 5.4.2.2, 5.4.2.7
   alpha-D-Ribose 1-phosphate <=> alpha-D-Ribose 5-phosphate  (cytosol)
   Genes: SQA_RS06590

18. Phosphoribosylpyrophosphate Synthetase, EC 2.7.6.1
   ATP + alpha-D-Ribose 5-phosphate <=> AMP + H+ + 5-Phospho-alpha-D-ribose 1-diphosphate  (cytosol)
   Genes: SQA_RS15005 or SQA_RS05140

19. Ribokinase, EC 2.7.1.15
   ATP + D-ribose => ADP + H+ + alpha-D-Ribose 5-phosphate  (cytosol)
   Genes: SQA_RS04195

20. Xylulokinase, EC 2.7.1.17
   ATP + D-xylulose => ADP + H+ + D-xylulose 5-phosphate(2-)  (cytosol)
   Genes: SQA_RS07655

Genes: SQA_RS04195, SQA_RS06550, SQA_RS10680, SQA_RS09785, 1157402.3.1423_18.peg, 1157402.3.195_18.peg, SQA_RS05465, SQA_RS09990, 1157402.3.2254_32.peg, SQA_RS06590, SQA_RS15005, SQA_RS05140, SQA_RS04945, SQA_RS06640, 1157402.3.1933_42.peg, SQA_RS07655